CL_bin_1_pep (JianfengLiu1/Biohydrogen_GEMs_iMeta): genome-scale metabolic model of an organism or community that the file does not name
File CL_bin_1_pep.xml in the GitHub repository JianfengLiu1/Biohydrogen_GEMs_iMeta.

The model has 1120 reactions, 777 metabolites and 419 genes. Metabolites by compartment: cytosol 559, extracellular space 129, periplasm 89.
The model file names no subsystems; reactions are grouped by the subsystem or pathway that their identifiers have in BiGG, VMH, KEGG or MetaCyc, so a group may be only a fragment of its pathway.

Subsystems (reactions, genes):
- Reactions with no subsystem: 143, 9
- Nucleotide Salvage Pathway: 92, 34
- Cofactor and Prosthetic Group Biosynthesis: 63, 51
- Alternate Carbon Metabolism: 55, 40
- Transport: 51, 23
- Transport, Inner Membrane: 48, 19
- Transport, Outer Membrane Porin: 31, 0
- Nucleotide Metabolism: 29, 5
- Cell Envelope Biosynthesis: 26, 18
- Purine and Pyrimidine Biosynthesis: 23, 18
- Arginine and proline metabolism: 22, 13
- Membrane Lipid Metabolism: 21, 6
- Glycolysis / Gluconeogenesis: 21, 25
- Tyrosine, Tryptophan, and Phenylalanine Metabolism: 19, 19
- Murein Recycling: 18, 11
- Methionine Metabolism: 17, 12
- Oxidative Phosphorylation: 17, 15
- Transport, extracellular: 16, 6
- Inorganic Ion Transport and Metabolism: 16, 9
- Pyrimidine metabolism: 16, 4
- Threonine and Lysine Metabolism: 14, 13
- Pyruvate metabolism: 13, 9
- Pentose phosphate pathway: 13, 13
- Cysteine Metabolism: 12, 8
- Transport, Outer Membrane: 12, 1
- Folate Metabolism: 12, 12
- Fatty Acid Metabolism: 12, 1
- Valine, leucine, and isoleucine metabolism: 11, 8
- ATP-driven transport: 11, 4
- Histidine metabolism: 11, 11
- Murein Biosynthesis: 11, 8
- Citric Acid Cycle: 10, 14
- PHAs Metabolism: 10, 0
- Butanoate metabolism: 9, 9
- Fatty Acid Degradation: 9, 2
- Cofactor and Prosthetic Group Metabolism: 9, 9
- Glycerophospholipid metabolism: 8, 3
- Purine metabolism: 8, 6
- Alanine and Aspartate Metabolism: 8, 9
- Iron uptake and metabolism: 8, 1
- Metabolite Repair: 8, 2
- Glutamate metabolism: 7, 7
- Amino Acid Metabolism: 6, 4
- Fructose and mannose metabolism: 6, 4
- Glycine and Serine Metabolism: 6, 8
- Exchange and demand reactions: 5, 0
- Aromatic Compound degradation: 5, 0
- Xylan Metabolism: 5, 4
- Secondary transporters: 4, 5
- Propanoate metabolism: 4, 2
- Selenoamino acid metabolism: 4, 2
- Nitrogen metabolism: 4, 4
- Heavy Metal Tolerance: 4, 1
- Galactose metabolism: 4, 2
- Folate biosynthesis: 4, 2
- Transport, solvent extrusion: 4, 2
- Anaplerotic Reactions: 4, 5
- NAD Metabolism: 4, 3
- TCA cycle: 3, 4
- Central Metabolism: 3, 3
- Glycine, serine and threonine metabolism: 3, 2
- Terpenoid backbone biosynthesis: 3, 2
- Energy Production and Conversion: 3, 2
- Amino acids and related molecules: 3, 2
- Pantothenate and CoA biosynthesis: 2, 1
- Lipids: 2, 5
- Nucleotides: 2, 2
- Riboflavin metabolism: 2, 1
- One carbon pool by folate: 2, 2
- Glucan Metabolism: 2, 2
- Glutathione metabolism: 2, 2
- Carbohydrate Metabolism: 2, 1
- Fatty acid synthesis: 2, 4
- Methylglyoxal Metabolism: 2, 2
- Biomass and maintenance functions: 2, 2
- Aminosugar metabolism: 2, 2
- Alternate Carbon: 1, 1
- Glyoxylate Metabolism: 1, 1
- Diffusion: 1, 0
- Aminosugars metabolism: 1, 0
- Vitamins and Cofactor Biosynthesis: 1, 0
- Alternate Carbon, Butanediol Metabolism: 1, 3
- Nucleotides and nucleic acids: 1, 1
- Purine metabolism (De novo): 1, 1
- IMP Biosynthesis: 1, 1
- Glycerolipid metabolism: 1, 2
- Phenylalanine, tyrosine and tryptophan biosynthesis: 1, 2
- Cofactor and Prosthetic Group Biosynthesis, Pantothenate and CoA Biosynthesis: 1, 1
- Nicotinate and nicotinamide metabolism: 1, 1
- Starch and sucrose metabolism: 1, 1
- Carbon metabolism: 1, 0
- Alternate Carbon and Nitrogen source, D Amino acids Metabolism: 1, 0
- Alternate Carbon and Nitrogen source, Ectoine Metabolism: 1, 0
- Glyoxylate and dicarboxylate metabolism: 1, 3
- Lysine biosynthesis: 1, 1
- Energy Metabolism: 1, 1
- Photorespiration/Glyoxylate Degredation: 1, 1
- Sulfite metabolism: 1, 0
- Fatty acid elongation: 1, 4
- Carbohydrates and related molecules: 1, 1
- Laminarine Metabolism: 1, 1
- Lipid Metabolism: 1, 1
- Other: 1, 0
- NO3 transport: 1, 0
- Valine, leucine and isoleucine degradation: 1, 2
- Gluconeogenesis: 1, 0
- Glyoxylate Biosynthesis: 1, 0
- Transport of unknown mechanism: 1, 0
- ROS Detoxification: 1, 2
- Sulfur metabolism: 1, 0
- Channel-type facilitator: 1, 2

Biomass reaction Biomass reaction: 0.000223 10-Formyltetrahydrofolate + 0.513689 L-Alanine + 0.000223 S-Adenosyl-L-methionine + 0.295792 L-Arginine + 0.241055 L-Asparagine + 0.241055 L-Aspartate + 54.1248 ATP + 0.005205 Calcium + 0.005205 Chloride + 0.000576 Coenzyme A + 0.0001 Co2+ + 0.133508 CTP + 0.000709 Copper + 0.09158 L-Cysteine + 0.026166 DATP + 0.027017 DCTP + 0.027017 DGTP + 0.026166 DTTP + 0.000223 Flavin adenine dinucleotide oxidized + 0.006715 Fe2+ + 0.007808 Iron (Fe3+) + 0.26316 L-Glutamine + 0.26316 L-Glutamate + 0.612638 Glycine + 0.215096 GTP + 48.6015 H2O + 0.094738 L-Histidine + 0.290529 L-Isoleucine + 0.195193 Potassium + 0.450531 L-Leucine + 0.343161 L-Lysine + 0.153686 L-Methionine + 0.008675 Magnesium + 0.000223 5,10-Methylenetetrahydrofolate + 0.000691 Manganese + 0.0001 Menaquinol 8 + 0.001831 Nicotinamide adenine dinucleotide + 0.000447 Nicotinamide adenine dinucleotide phosphate + 0.185265 L-Phenylalanine + 0.221055 L-Proline + 0.000223 Pyridoxal 5'-phosphate + 0.000223 Riboflavin C17H20N4O6 + 0.215792 L-Serine + 0.004338 Sulfate + 0.000223 5,6,7,8-Tetrahydrofolate + 0.000223 Thiamine diphosphate + 0.253687 L-Threonine + 0.056843 L-Tryptophan + 0.137896 L-Tyrosine + 0.1 Undecaprenyl-diphospho-N-acetylmuramoyl-(N-acetylglucosamine)-L-ala-D-glu-meso-2,6-diaminopimeloyl-D-ala-D-ala + 0.144104 UTP + 0.423162 L-Valine + 0.000341 Zinc => 53.95 ADP + 53.95 H+ + 53.9457 Phosphate + 0.773903 Diphosphate